SRR9220141.asm1 (Gibbons-Lab/2021_microbiome_course_data): Nucleotides and nucleic acids
Organism: an organism or community that the file does not name
10 reactions and 7 genes.
The model file names no subsystems; reactions are grouped by the subsystem or pathway that their identifiers have in BiGG, VMH, KEGG or MetaCyc, so a group may be only a fragment of its pathway.

reaction | equation | compartment | EC | gene rule | PMID
ADADir: Deoxycytidine kinase | ATP + Deoxycytidine => ADP + DCMP + H+ | cytosol | 2.7.1.145, 2.7.1.213, 2.7.1.74 | k141_71_48 | -
DINSK: Deoxyinosine kinase | ATP + Deoxyinosine => ADP + DIMP C10H12N4O7P + H+ | cytosol | - | k141_103_23 | -
NADK1: NAD kinase  GTP | GTP + NAD+ => GDP + H+ + NADP+ | cytosol | 2.7.1.23 | k141_25_24 | -
NADK2: NAD kinase  dATP | DATP + NAD+ => DADP + H+ + NADP+ | cytosol | 2.7.1.23 | k141_25_24 | -
NADK3: NAD kinase  dGTP | DGTP + NAD+ => DGDP + H+ + NADP+ | cytosol | 2.7.1.23 | k141_25_24 | -
NADK4: NAD kinase  dCTP | DCTP + NAD+ => DCDP + H+ + NADP+ | cytosol | 2.7.1.23 | k141_25_24 | -
NADK5: NAD kinase  dTTP | DTTP + NAD+ => DTDP + H+ + NADP+ | cytosol | 2.7.1.23 | k141_25_24 | -
PRFGS_1: Phosphoribosylformylglycinamidine synthase | ATP + N2-Formyl-N1-(5-phospho-D-ribosyl)glycinamide + L-Glutamine + H2O => ADP + 2-(Formamido)-N1-(5-phospho-D-ribosyl)acetamidine + L-Glutamate + 2 H+ + Phosphate | cytosol | 6.3.5.3 | k141_166_67 and k141_166_68 and k141_166_69 | -
PRAIS_1: Phosphoribosylaminoimidazole synthetase | ATP + 2-(Formamido)-N1-(5-phospho-D-ribosyl)acetamidine => ADP + 5-amino-1-(5-phospho-D-ribosyl)imidazole + H+ + Phosphate | cytosol | 6.3.3.1 | k141_166_65 | -
URIC: Uricase | 2 H2O + O2 + Urate => Allantoin + CO2 + Hydrogen peroxide | cytosol | 1.7.3.3 | - | -